One subsystem of 699035.5.PATRIC.KEGGprot.bhi (csbl/cdifficile_diet_interactions), a genome-scale metabolic model of an organism or community that the file does not name: 11 reactions and 32 genes.
The model file names no subsystems; reactions are grouped by the subsystem or pathway that their identifiers have in BiGG, VMH, KEGG or MetaCyc, so a group may be only a fragment of its pathway.
Gene identifiers with a prefix, such as tep:TepRe1_1798, appear to be sequence matches in KEGG and can belong to other species.

1. Phenylpropanoate:NAD+ delta2-oxidoreductase, EC 1.3.1.31
   (E)-Cinnamate + NADH + H+ <-> Phenylpropanoate + NAD  (cytosol)
   Genes: tep:TepRe1_1798 or nth:Nther_1022 or twi:Thewi_0323

2. Phenylalanine Transaminase, EC 2.6.1.1, 2.6.1.5, 2.6.1.57
   Phenylpyruvate + L-Glutamate <-> L-Phenylalanine + 2-Oxoglutarate  (cytosol)
   Genes: tep:TepRe1_2041 or cdf:CD630_22000 or cdf:CD630_23820 or cdf:CD630_01070 or cdf:CD630_15490 or pdc:CDIF630_03092 or cdf:CD630_13390 or mdv:C5Q96_00430

3. L-Phenylalanine:oxygen 2-oxidoreductase (decarboxylating), EC 1.11.1.21, 1.11.1.7, 1.13.12.9
   O2 + L-Phenylalanine -> 2-Phenylacetamide + H2O + CO2  (cytosol)

4. 2-phenylacetamide amidohydrolase, EC 3.5.1.4
   2-Phenylacetamide + H2O + H+ <-> PACT + NH3  (cytosol)
   Genes: vei:Veis_0353 or lagg:B0E33_10030 or fbt:D770_25305

5. Phenylacetate-Coa Ligase, EC 6.2.1.30
   ATP + CoA + PACT -> Phenylacetyl-CoA + PPi + AMP + 2 H+  (cytosol)
   Genes: dalk:DSCA_28400 or dba:Dbac_1405

6. Caffeoyl-CoA O-methyltransferase, EC 2.1.1.104
   Caffeoyl-CoA + S-Adenosyl-L-methionine <-> Feruloyl-CoA + S-Adenosyl-homocysteine + H+  (cytosol)
   Genes: bce:BC4378

7. Acetaldehyde Dehydrogenase (Acetylating), EC 1.2.1.10
   NAD + CoA + Acetaldehyde <-> NADH + Acetyl-CoA + H+  (cytosol)
   Genes: cdf:CD630_03340 or pdc:CDIF630_03250 or pdc:CDIF630_02121

8. Succinyl-CoA:acetyl-CoA C-acyltransferase, EC 2.3.1.-, 2.3.1.16, 2.3.1.174
   Acetyl-CoA + Succinyl-CoA <-> 3-Oxoadipyl-CoA + CoA  (cytosol)

9. 3-Hydroxyadipyl-Coa Dehydrogenase, EC 1.1.1.157, 1.1.1.35
   (3S)-3-Hydroxyadipyl-CoA + NAD <-> 3-Oxoadipyl-CoA + NADH + H+  (cytosol)
   Genes: cdf:CD630_10580

10. N-Benzoylglycine amidohydrolase, EC 3.5.1.32
   Hippurate + H2O <-> Glycine + Benzoate  (cytosol)
   Genes: ngg:RG540_CH38170 or bage:BADSM9389_38660 or pym:AK972_2906 or cpau:EHF44_05290 or bapi:BBC0122_000750 or eal:EAKF1_ch1950c or rta:Rta_34460 or avi:Avi_5199 or lax:APT61_04275 or ngl:RG1141_CH37520

11. Phenylpyruvate Dioxygenase, EC 1.13.11.27
   O2 + Phenylpyruvate -> 2-Hydroxyphenylacetate + CO2  (cytosol)
   Genes: eta:ETA_15010

Genes: tep:TepRe1_1798, nth:Nther_1022, twi:Thewi_0323, vei:Veis_0353, lagg:B0E33_10030, fbt:D770_25305, tep:TepRe1_2041, cdf:CD630_22000, cdf:CD630_23820, cdf:CD630_01070, cdf:CD630_15490, pdc:CDIF630_03092, cdf:CD630_13390, mdv:C5Q96_00430, bce:BC4378, cdf:CD630_03340, pdc:CDIF630_03250, pdc:CDIF630_02121, ngg:RG540_CH38170, bage:BADSM9389_38660, pym:AK972_2906, cpau:EHF44_05290, bapi:BBC0122_000750, eal:EAKF1_ch1950c, rta:Rta_34460, avi:Avi_5199, lax:APT61_04275, ngl:RG1141_CH37520, cdf:CD630_10580, dalk:DSCA_28400, dba:Dbac_1405, eta:ETA_15010

Subsystem: Phenylalanine metabolism